Fatty acid biosynthesis in Sphingomonas sp. Leaf17
Subsystem of Sphingomonas_sp__Leaf17_SEED_model (roschlec/phdproject), a genome-scale metabolic model of Sphingomonas sp. Leaf17. It holds 28 reactions and 17 genes.
The model file names no subsystems; reactions are grouped by the subsystem or pathway that their identifiers have in BiGG, VMH, KEGG or MetaCyc, so a group may be only a fragment of its pathway.

- NADH + 2 H+ + (2E)-Dodecenoyl-[acp] → NAD + Dodecanoyl-ACP in the cytosol_0. Dodecanoyl acyl carrier protein malonyl CoA C acyltransferasedecarboxylating oxoacyl and enoyl reducing (EC 1.3.1.9, 2.3.1.86), encoded by fig|1735683.4.peg.1812.
- Dodecanoyl-ACP + Malonyl-acyl-carrierprotein- → CO2 + 3-oxotetradecanoyl-acp + ACP in the cytosol_0. dodecanoyl acyl carrier protein malonyl acyl carrier protein C acyltransferase decarboxylating (EC 2.3.1.179, 2.3.1.180, 2.3.1.41), encoded by fig|1735683.4.peg.1155 and fig|1735683.4.peg.2141.
- NADP + HMA ⇌ NADPH + 3-oxotetradecanoyl-acp in the cytosol_0. 3R 3 Hydroxytetradecanoyl acyl carrier protein NADP oxidoreductase (EC 1.1.1.100, 2.3.1.85, 2.3.1.86), encoded by fig|1735683.4.peg.555 or fig|1735683.4.peg.2615 or fig|1735683.4.peg.1153 or fig|1735683.4.peg.328 or fig|1735683.4.peg.689 or fig|1735683.4.peg.2593.
- CoA + H+ + hexadecanoyl-acp ⇌ Palmitoyl-CoA + ACP in the cytosol_0. Acyl carrier protein acetyltransferase, encoded by fig|1735683.4.peg.1152.
- H+ + Malonyl-CoA + ACP ⇌ CoA + Malonyl-acyl-carrierprotein- in the cytosol_0. Malonyl CoA acyl carrier protein S malonyltransferase (EC 2.3.1.39, 2.3.1.85, 2.3.1.86), encoded by fig|1735683.4.peg.1152.
- Butyryl-ACP + Malonyl-acyl-carrierprotein- → CO2 + 3-Oxohexanoyl-[acp] + ACP in the cytosol_0. butyryl acyl carrier protein malonyl acyl carrier protein C acyltransferase decarboxylating (EC 2.3.1.179, 2.3.1.180, 2.3.1.41), encoded by fig|1735683.4.peg.1155 and fig|1735683.4.peg.2141.
- NADP + D-3-Hydroxyhexanoyl-[acp] ⇌ NADPH + 3-Oxohexanoyl-[acp] in the cytosol_0. (3R)-3-Hydroxyhexanoyl-[acyl-carrier-protein]:NADP+ oxidoreductase (EC 1.1.1.100, 2.3.1.85, 2.3.1.86), encoded by fig|1735683.4.peg.328 or fig|1735683.4.peg.2593 or fig|1735683.4.peg.689 or fig|1735683.4.peg.2615 or fig|1735683.4.peg.1153 or fig|1735683.4.peg.555.
- H2O + Octanoyl-ACP ⇌ H+ + octanoate + ACP in the cytosol_0. fatty-acyl-ACP hydrolase (EC 3.1.2.-, 3.1.2.14), encoded by fig|1735683.4.peg.1912.
- Acetyl-CoA + ACP ⇌ CoA + Acetyl-ACP in the cytosol_0. acetyl-CoA:[acyl-carrier-protein] S-acetyltransferase (EC 2.3.1.179, 2.3.1.180, 2.3.1.38), encoded by fig|1735683.4.peg.2141 and fig|1735683.4.peg.1155.
- Malonyl-acyl-carrierprotein- + Acetyl-ACP → CO2 + Acetoacetyl-ACP + ACP in the cytosol_0. Acyl acyl carrier protein malonyl acyl carrier protein C acyltransferase decarboxylating (EC 2.3.1.179, 2.3.1.180, 2.3.1.41), encoded by fig|1735683.4.peg.1155 and fig|1735683.4.peg.2141.
- NADP + (R)-3-Hydroxybutanoyl-[acyl-carrier protein] ⇌ NADPH + Acetoacetyl-ACP in the cytosol_0. (3R)-3-Hydroxybutanoyl-[acyl-carrier protein]:NADP+ oxidoreductase (EC 1.1.1.100, 2.3.1.85, 2.3.1.86), encoded by fig|1735683.4.peg.2593 or fig|1735683.4.peg.689 or fig|1735683.4.peg.328 or fig|1735683.4.peg.1153 or fig|1735683.4.peg.2615 or fig|1735683.4.peg.555.
- H2O + Decanoyl-ACP ⇌ H+ + Decanoate + ACP in the cytosol_0. fatty-acyl-ACP hydrolase (EC 3.1.2.-, 3.1.2.14), encoded by fig|1735683.4.peg.1912.
- H+ + Hexanoyl-ACP + Malonyl-acyl-carrierprotein- → CO2 + 3-oxooctanoyl-acp + ACP in the cytosol_0. hexanoyl acyl carrier protein malonyl acyl carrier protein C acyltransferase decarboxylating (EC 2.3.1.179, 2.3.1.180, 2.3.1.41), encoded by fig|1735683.4.peg.1155 and fig|1735683.4.peg.2141.
- NADP + (R)-3-Hydroxyoctanoyl-[acyl-carrier protein] ⇌ NADPH + H+ + 3-oxooctanoyl-acp in the cytosol_0. (3R)-3-Hydroxyoctanoyl-[acyl-carrier-protein]:NADP+ oxidoreductase (EC 1.1.1.100, 2.3.1.85, 2.3.1.86), encoded by fig|1735683.4.peg.555 or fig|1735683.4.peg.2615 or fig|1735683.4.peg.1153 or fig|1735683.4.peg.2593 or fig|1735683.4.peg.689 or fig|1735683.4.peg.328.
- Decanoyl-ACP + Malonyl-acyl-carrierprotein- → CO2 + 3-oxododecanoyl-acp + ACP in the cytosol_0. Decanoyl acyl carrier protein malonyl acyl carrier protein C acyltransferase decarboxylating (EC 2.3.1.179, 2.3.1.180, 2.3.1.41), encoded by fig|1735683.4.peg.1155 and fig|1735683.4.peg.2141.
- NADP + D-3-Hydroxydodecanoyl-[acp] ⇌ NADPH + 3-oxododecanoyl-acp in the cytosol_0. (3R)-3-Hydroxydodecanoyl-[acyl-carrier-protein]:NADP+ oxidoreductase (EC 1.1.1.100, 2.3.1.85, 2.3.1.86), encoded by fig|1735683.4.peg.555 or fig|1735683.4.peg.1153 or fig|1735683.4.peg.2615 or fig|1735683.4.peg.2593 or fig|1735683.4.peg.689 or fig|1735683.4.peg.328.
- Myristoyl-ACP + Malonyl-acyl-carrierprotein- → CO2 + 3-oxohexadecanoyl-acp + ACP in the cytosol_0. Tetradecanoyl acyl carrier protein malonyl acyl carrier protein C acyltransferase decarboxylating (EC 2.3.1.179, 2.3.1.180, 2.3.1.41), encoded by fig|1735683.4.peg.2141 and fig|1735683.4.peg.1155.
- NADP + R-3-hydroxypalmitoyl-acyl-carrierprotein- ⇌ NADPH + 3-oxohexadecanoyl-acp in the cytosol_0. (3R)-3-Hydroxypalmitoyl-[acyl-carrier-protein]:NADP+ oxidoreductase (EC 1.1.1.100, 2.3.1.85, 2.3.1.86), encoded by fig|1735683.4.peg.555 or fig|1735683.4.peg.2615 or fig|1735683.4.peg.1153 or fig|1735683.4.peg.328 or fig|1735683.4.peg.689 or fig|1735683.4.peg.2593.
- Octanoyl-ACP + Malonyl-acyl-carrierprotein- → CO2 + 3-oxodecanoyl-acp + ACP in the cytosol_0. Octanoyl acyl carrier protein malonyl acyl carrier protein C acyltransferase decarboxylating (EC 2.3.1.179, 2.3.1.180, 2.3.1.41), encoded by fig|1735683.4.peg.2141 and fig|1735683.4.peg.1155.
- NADP + (R)-3-Hydroxydecanoyl-[acyl-carrier protein] ⇌ NADPH + H+ + 3-oxodecanoyl-acp in the cytosol_0. (3R)-3-Hydroxydecanoyl-[acyl-carrier-protein]:NADP+ oxidoreductase (EC 1.1.1.100, 2.3.1.85, 2.3.1.86), encoded by fig|1735683.4.peg.328 or fig|1735683.4.peg.689 or fig|1735683.4.peg.2593 or fig|1735683.4.peg.555 or fig|1735683.4.peg.1153 or fig|1735683.4.peg.2615.
- NADH + 2 H+ + (2E)-Decenoyl-[acp] → NAD + Decanoyl-ACP in the cytosol_0. Decanoyl acyl carrier protein malonyl CoA C acyltransferasedecarboxylating oxoacyl and enoyl reducing (EC 1.3.1.9, 2.3.1.86), encoded by fig|1735683.4.peg.1812.
- NADH + 2 H+ + But-2-enoyl-[acyl-carrier protein] → NAD + Butyryl-ACP in the cytosol_0. Butyryl acyl carrier protein malonyl CoA C acyltransferasedecarboxylating oxoacyl and enoyl reducing (EC 1.3.1.9, 2.3.1.86), encoded by fig|1735683.4.peg.1812.
- NADH + H+ + (2E)-Octadecenoyl-[acp] ⇌ NAD + Stearoyl-[acyl-carrier protein] in the cytosol_0. rxn07579 (EC 1.3.1.-, 1.3.1.9), encoded by fig|1735683.4.peg.1812.
- NADH + H+ + (2E)-Octenoyl-[acp] → NAD + Octanoyl-ACP in the cytosol_0. Octanoyl acyl carrier protein malonyl CoA C acyltransferasedecarboxylating oxoacyl and enoyl reducing (EC 1.3.1.9, 2.3.1.86), encoded by fig|1735683.4.peg.1812.
- ATP + CoA + Palmitate → PPi + AMP + H+ + Palmitoyl-CoA in the cytosol_0. Palmitate:CoA ligase (AMP-forming) (EC 6.2.1.3), encoded by fig|1735683.4.peg.470 or fig|1735683.4.peg.1500 or fig|1735683.4.peg.223 or fig|1735683.4.peg.1055 or fig|1735683.4.peg.1608 or fig|1735683.4.peg.1483.
- NADH + H+ + (2E)-Hexadecenoyl-[acp] → NAD + hexadecanoyl-acp in the cytosol_0. Hexadecanoyl acyl carrier protein malonyl CoA C acyltransferasedecarboxylating oxoacyl and enoyl reducing (EC 1.3.1.9, 2.3.1.86), encoded by fig|1735683.4.peg.1812.
- NADH + 2 H+ + (2E)-Tetradecenoyl-[acp] → NAD + Myristoyl-ACP in the cytosol_0. Tetradecanoyl acyl carrier protein malonyl CoA C acyltransferasedecarboxylating oxoacyl and enoyl reducing (EC 1.3.1.9, 2.3.1.86), encoded by fig|1735683.4.peg.1812.
- NADH + H+ + (2E)-Hexenoyl-[acp] → NAD + Hexanoyl-ACP in the cytosol_0. Hexanoyl acyl carrier protein malonyl CoA C acyltransferasedecarboxylating oxoacyl and enoyl reducing (EC 1.3.1.9, 2.3.1.86), encoded by fig|1735683.4.peg.1812.